One subsystem of Gut microbiome atlas model msp_0307, a genome-scale metabolic model of Dorea longicatena 1 (metagenomic species pangenome msp_0307): 10 reactions.
The model file names no subsystems; reactions are grouped by the subsystem or pathway that their identifiers have in BiGG, VMH, KEGG or MetaCyc, so a group may be only a fragment of its pathway.

reaction | equation | compartment | EC | gene rule | PMID
ATP:pyruvate,orthophosphate phosphotransferase | PPi + AMP + Phosphoenolpyruvate → ATP + Phosphate + Pyruvate + H+ | cytosol | 2.7.9.1 | - | -
Acetyl-CoA:formate C-acetyltransferase | CoA + Pyruvate → Acetyl-CoA + Formate | cytosol | 2.3.1.54 | - | -
Acetyl-CoA:propanoate CoA-transferase | Acetyl-CoA + Propionate ⇌ Acetate + Propionyl-CoA | cytosol | 2.8.3.1 | - | -
(S)-Malate:NADP+ oxidoreductase(oxaloacetate-decarboxylating) | NAD + L-Malate ⇌ NADH + CO2 + Pyruvate | cytosol | 1.1.1.38, 1.1.1.39, 1.1.1.40, 4.1.1.3 | - | -
(S)-Malate:NADP+ oxidoreductase(oxaloacetate-decarboxylating) | NADP + L-Malate ⇌ NADPH + CO2 + Pyruvate | cytosol | 1.1.1.38, 1.1.1.39, 1.1.1.40, 4.1.1.3 | - | -
Oxaloacetate carboxy-lyase | Oxaloacetate + H+ → CO2 + Pyruvate | cytosol | 4.1.1.3 | - | -
Acetyl phosphate phosphohydrolase | H2O + Acetylphosphate → Phosphate + Acetate + 2 H+ | cytosol | 3.6.1.7 | - | -
S-(2-Hydroxyacyl)glutathione hydrolase | H2O + (R)-S-Lactoylglutathione → GSH + H+ + D-Lactate | cytosol | 3.1.2.6 | - | -
NTP:pyruvate O2-phosphotransferase | Phosphoenolpyruvate + NDP → Pyruvate + NTP | cytosol | 2.7.1.40 | - | -
(R)-S-Lactoylglutathione methylglyoxal-lyase (isomerizing) | (R)-S-Lactoylglutathione → GSH + 2-Oxopropanal | cytosol | 4.4.1.5 | - | -

Subsystem: Pyruvate metabolism